Lysine degradation in Shigella boydii Sb227
Subsystem of Shigella boydii Sb227_GCF_000012025.1.seed (wupeng1998/PEAR), a genome-scale metabolic model of Shigella boydii Sb227. It holds 6 reactions and 5 genes.
The model file names no subsystems; reactions are grouped by the subsystem or pathway that their identifiers have in BiGG, VMH, KEGG or MetaCyc, so a group may be only a fragment of its pathway.

1. L-lysine,NADPH:oxygen oxidoreductase (6-hydroxylating) (rxn00311_c0), EC 1.14.13.59
   NADPH + O2 + L-Lysine → H2O + NADP + N6-Hydroxy-L-lysine  (cytosol)
   Genes: WP_000750138.1 or WP_000750138.1

2. Acetyl-CoA:N6-hydroxy-L-lysine 6-acetyltransferase (rxn02266_c0), EC 2.3.1.102
   Acetyl-CoA + N6-Hydroxy-L-lysine → CoA + N6-Acetyl-N6-hydroxylysine  (cytosol)
   Genes: WP_001287501.1 or WP_001287501.1

3. N2-citryl-N6-acetyl-N6-hydroxy-L-lysine:N6-acetyl-N6-hydroxy-L-lysine ligase (AMP-forming) (rxn40000_c0), EC 6.3.2.39
   ATP + N6-Acetyl-N6-hydroxylysine + 2-[2-({(1S)-5-[acetyl(hydroxy)amino]-1-carboxylatopentyl}amino)-2-oxoethyl]-2-hydroxysuccinate ⇌ PPi + AMP + 2 H+ + Aerobactin  (cytosol)
   Genes: WP_001015717.1

4. citrate:N6-acetyl-N6-hydroxy-L-lysine ligase (AMP-forming) (rxn39999_c0), EC 6.3.2.38
   ATP + Citrate + N6-Acetyl-N6-hydroxylysine ⇌ PPi + AMP + 2 H+ + 2-[2-({(1S)-5-[acetyl(hydroxy)amino]-1-carboxylatopentyl}amino)-2-oxoethyl]-2-hydroxysuccinate  (cytosol)
   Genes: WP_001403387.1

5. L-Lysine 2,3-aminomutase (rxn00321_c0), EC 5.4.3.2
   L-Lysine ⇌ L-beta-Lysine  (cytosol)
   Genes: WP_000940527.1

6. 6-Amino-2-oxohexanoate cyclation (rxn02916_c0)
   2-Oxo-6-aminocaproate → H2O + H+ + delta1-Piperideine-2-carboxylate  (cytosol)